Generated by homology with MetaCyc database (JunGeng/Microbiota-D3): teichuronic acid biosynthesis (B. subtilis 168)
Organism: Clostridiales bacterium
4 reactions and 6 genes.

- →. teichuronic acid transporter, encoded by WP_008719982.1.
- UDP-alpha-D-glucose + 2 NAD+ + H2O → 2 NADH + 3 H+ + UDP-alpha-D-glucuronate in the system. UDP-glucose 6-dehydrogenase;UDP-glucose dehydrogenase (EC 1.1.1.22), encoded by WP_008718954.1 or WP_008721490.1 or WP_150846540.1.
- UDP-N-acetyl-alpha-D-glucosamine ⇌ UDP-N-acetyl-alpha-D-galactosamine in the system. UDP-N-acetylglucosamine C4-epimerase;UDP-N-acetylgalactosamine 4-epimerase;UDP-N-acetylglucosamine 4-epimerase;UDP-N-acetylglucosamine 4'-epimerase;UDP-N-acetyl-glucosamine 4-epimerase (EC 5.1.3.7), encoded by WP_008716363.1.
- UDP-N-acetyl-alpha-D-galactosamine + di-trans,octa-cis-undecaprenyl phosphate → N-acetyl-alpha-D-galactosaminyldiphospho-ditrans,octacis-undecaprenol + UMP in the system. undecaprenyl-phosphate N-acetylgalactosaminyl 1-phosphate transferase;UDP-N-acetylgalactosamine-undecaprenyl-phosphate N-acetylgalactosaminephosphotransferase (EC 2.7.8.40), encoded by WP_008726275.1.